A KEGG organism pathway
Organism: Helicobacter pylori Puno135 (Prokaryotes > Bacteria > Campylobacterota > Helicobacter)
Derived from the reference map by orthology, which does not show that the pathway is active here.

## Genes
- ddl (HPPN135_03635): D-alanyl-alanine synthetase A [K01921; EC 6.3.2.4]
- HPPN135_04660: alanine racemase [K01775; EC 5.1.1.1]
- HPPN135_03645: UDP-N-acetylmuramoyl-tripeptide--D-alanyl-D-alanine ligase; putative membrane protein [K01929; EC 6.3.2.10]
- mraY (HPPN135_02420): phospho-N-acetylmuramoyl-pentapeptide-transferase [K01000; EC 2.7.8.13]
- murG (HPPN135_05910): undecaprenyldiphospho-muramoylpentapeptide beta-N-acetylglucosaminyltransferase [K02563; EC 2.4.1.227]

The pathway described above: Vancomycin resistance - Helicobacter pylori Puno135
KEGG pathway heu01502
Class: Human Diseases > Drug resistance: antimicrobial
